Cardiolipin Biosynthesis CL(i-13:0/i-17:0/i-22:0/a-21:0) (SMP0058802, PW059729)

Organism: Homo sapiens
Category: Disease

Description:
Cardiolipin (CL) is an important component of the inner mitochondrial membrane where it constitutes about 20% of the total lipid composition. It is essential for the optimal function of numerous enzymes that are involved in mitochondrial energy metabolism. (Wikipedia) Cardiolipin biosynthesis occurs mainly in the mitochondria, but there also exists an alternative synthesis route for CDP-diacylglycerol that takes place in the endoplasmic reticulum. This second route may supplement this pathway. All membrane-localized enzymes are coloured dark green in the image. First, dihydroxyacetone phosphate (or glycerone phosphate) from glycolysis is used by the cytosolic enzyme glycerol-3-phosphate dehydrogenase [NAD(+)] to synthesize sn-glycerol 3-phosphate. Second, the mitochondrial outer membrane enzyme glycerol-3-phosphate acyltransferase esterifies an acyl-group to the sn-1 position of sn-glycerol 3-phosphate to form 1-acyl-sn-glycerol 3-phosphate (lysophosphatidic acid or LPA). Third, the enzyme 1-acyl-sn-glycerol-3-phosphate acyltransferase converts LPA into phosphatidic acid (PA or 1,2-diacyl-sn-glycerol 3-phosphate) by esterifying an acyl-group to the sn-2 position of the glycerol backbone. PA is then transferred to the inner mitochondrial membrane to continue cardiolipin synthesis. Fourth, magnesium-dependent phosphatidate cytidylyltransferase catalyzes the conversion of PA into CDP-diacylglycerol. Fifth, CDP-diacylglycerol--glycerol-3-phosphate 3-phosphatidyltransferase synthesizes phosphatidylglycerophosphate (PGP). Sixth, phosphatidylglycerophosphatase and protein-tyrosine phosphatase dephosphorylates PGP to form phosphatidylglycerol (PG). Last, cardiolipin synthase catalyzes the synthesis of cardiolipin by transferring a phosphatidyl group from a second CDP-diacylglycerol to PG. It requires a divalent metal cation cofactor. Newly synthesized cardiolipins undergo remodeling, a process carried out by the enzyme tafazzin. A mutated tafazzin gene disrupts this post-synthetic remodeling and causes Barth syndrome (BTHS), an X-linked human disease (PMID: 16973164). BTHS patients seem to lack acyl specificity and consequently, many potential cardiolipin species can exist (PMID: 16226238).

Proteins:
Phosphatidate cytidylyltransferase 2 (CDS2, O95674); Cardiolipin synthase (CRLS1, Q9UJA2); CDP-diacylglycerol--glycerol-3-phosphate 3-phosphatidyltransferase, mitochondrial (PGS1, Q32NB8); Glycerol-3-phosphate acyltransferase 1, mitochondrial (GPAM, Q9HCL2); Glycerol-3-phosphate dehydrogenase [NAD(+)], cytoplasmic (GPD1, P21695); Phosphatidylglycerophosphatase and protein-tyrosine phosphatase 1 (PTPMT1, Q8WUK0); 1-acyl-sn-glycerol-3-phosphate acyltransferase epsilon (AGPAT5, Q9NUQ2)

Metabolites:
CDP-DG(i-13:0/i-17:0); CDP-DG(i-22:0/a-21:0); CL(i-13:0/i-17:0/i-22:0/a-21:0); Coenzyme A; Cytidine monophosphate; Cytidine triphosphate; Dihydroxyacetone phosphate; Glycerol 3-phosphate; Hydrogen Ion; Isoheptadecanoyl-CoA; Isotridecanoyl-CoA; LPA(i-13:0/0:0); NAD; NADH; PA(i-13:0/i-17:0); PG(i-13:0/i-17:0); PGP(i-13:0/i-17:0); Phosphate; Pyrophosphate; Water

Reactions and transport:
1. NADH + Dihydroxyacetone phosphate + Hydrogen Ion => NAD + Glycerol 3-phosphate; enzyme: Glycerol-3-phosphate dehydrogenase [NAD(+)], cytoplasmic (GPD1)
2. Isotridecanoyl-CoA + Glycerol 3-phosphate => Coenzyme A + LPA(i-13:0/0:0); enzyme: Glycerol-3-phosphate acyltransferase 1, mitochondrial (GPAM)
3. LPA(i-13:0/0:0) + Isoheptadecanoyl-CoA => Coenzyme A + PA(i-13:0/i-17:0); enzyme: 1-acyl-sn-glycerol-3-phosphate acyltransferase epsilon (AGPAT5)
4. Cytidine triphosphate + PA(i-13:0/i-17:0) => CDP-DG(i-13:0/i-17:0) + Pyrophosphate; enzyme: Phosphatidate cytidylyltransferase 2 (CDS2); EC 2.7.7.41
5. CDP-DG(i-13:0/i-17:0) + Glycerol 3-phosphate => Cytidine monophosphate + PGP(i-13:0/i-17:0); enzyme: CDP-diacylglycerol--glycerol-3-phosphate 3-phosphatidyltransferase, mitochondrial (PGS1); EC 2.7.8.5
6. Water + PGP(i-13:0/i-17:0) => PG(i-13:0/i-17:0) + Phosphate; enzyme: Phosphatidylglycerophosphatase and protein-tyrosine phosphatase 1 (PTPMT1)
7. PG(i-13:0/i-17:0) + CDP-DG(i-22:0/a-21:0) => Cytidine monophosphate + CL(i-13:0/i-17:0/i-22:0/a-21:0); enzyme: Cardiolipin synthase (CRLS1)

Linked pathways:
Glycolysis via Dihydroxyacetone phosphate

References:
PMID 16678169, PMID 21173190, PMID 22409430, PMID 18238778, PMID 16460752, PMID 24549054, PMID 7772607, PMID 14702039, PMID 17974005